One subsystem of SRR9275336.asm1 (Gibbons-Lab/2021_microbiome_course_data), a genome-scale metabolic model of an organism or community that the file does not name: 103 reactions and 76 genes.
The model file names no subsystems; reactions are grouped by the subsystem or pathway that their identifiers have in BiGG, VMH, KEGG or MetaCyc, so a group may be only a fragment of its pathway.

reaction | equation | compartment | EC | gene rule | PMID
S-Propane-1,2-diol facilitated transport | (S)-Propane-1,2-diol [extracellular space] <=> (S)-Propane-1,2-diol [cytosol] | several | - | k141_77_133 | -
Lacaldehyde reductase (S-propane-1,2-diol forming) | H+ + L-Lactaldehyde + NADH <=> (S)-Propane-1,2-diol + NAD+ | cytosol | 1.1.1.77 | k141_34_57 or k141_66_48 or k141_95_283 | -
2-dehydro-3-deoxy-D-arabinonate Aldolase | 2-dehydro-3-deoxy-D-arabinonate <=> Glycolaldehyde + Pyruvate | cytosol | - | k141_65_25 | -
2-dehydro-D-gluconate reductase (NADH) | 2-Dehydro-D-gluconate + H+ + NADH => D-Gluconate + NAD+ | cytosol | - | k141_95_92 | -
5-keto-D-gluconate 5-reductase | D-Gluconate + NAD+ <=> 5-Dehydro-D-gluconate + H+ + NADH | cytosol | - | k141_86_31 | -
5-dehydro-D-gluconate reductase | 5-Dehydro-D-gluconate + H+ + NADPH => D-Gluconate + NADP+ | cytosol | 1.1.1.69 | k141_86_31 | -
Gluconokinase | ATP + D-Gluconate => 6-Phospho-D-gluconate + ADP + H+ | cytosol | 2.7.1.12 | k141_31_7 or k141_77_16 | -
Phosphogluconate phosphatase | 6-Phospho-D-gluconate + H2O => D-Gluconate + Phosphate | cytosol | - | k141_49_77 | -
L-idonate 5-dehydrogenase | 5-Dehydro-D-gluconate + H+ + NADH <=> L-Idonate + NAD+ | cytosol | 1.1.1.264, 1.1.1.366 | - | -
2-dehydro-D-gluconate reductase (NADPH) | 2-Dehydro-D-gluconate + H+ + NADPH => D-Gluconate + NADP+ | cytosol | 1.1.1.215 | k141_95_92 | -
N-Acetylneuraminate lyase | N-Acetylneuraminate => N-Acetyl-D-mannosamine + Pyruvate | cytosol | 4.1.3.3 | k141_65_25 | -
N-acetyl-D-mannosamine kinase | N-Acetyl-D-mannosamine + ATP => N-Acetyl-D-mannosamine 6-phosphate + ADP + H+ | cytosol | 2.7.1.60 | k141_95_237 or k141_95_266 | -
N-acetylmannosamine 6-phosphate epimerase | N-Acetyl-D-mannosamine 6-phosphate <=> N-Acetyl-D-glucosamine 6-phosphate | cytosol | 5.1.3.9 | - | -
N-acetylglucosamine-6-phosphate deacetylase | N-Acetyl-D-glucosamine 6-phosphate + H2O => Acetate + D-Glucosamine 6-phosphate | cytosol | 3.5.1.25 | k141_52_153 or k141_75_6 | -
Glucosamine-6-phosphate deaminase | D-Glucosamine 6-phosphate + H2O => D-Fructose 6-phosphate + Ammonium | cytosol | 3.5.99.6 | k141_52_154 | -
D-fructose 6-phosphate phosphatase | D-Fructose 6-phosphate + H2O => D-Fructose + Phosphate | cytosol | - | k141_66_131 or k141_82_71 | -
Hexokinase (D-fructose:ATP) | ATP + D-Fructose => ADP + D-Fructose 6-phosphate + H+ | cytosol | 2.7.1.1, 2.7.1.4 | k141_52_156 or k141_52_158 or k141_52_67 or k141_95_264 | -
Mannose-6-phosphate isomerase | D-Mannose 6-phosphate <=> D-Fructose 6-phosphate | cytosol | 5.3.1.8 | k141_81_71 or k141_82_73 | -
Sorbitol-6-phosphate dehydrogenase | NAD+ + D-Sorbitol 6-phosphate <=> D-Fructose 6-phosphate + H+ + NADH | cytosol | 1.1.1.140 | - | -
Xylose isomerase | D-Glucose <=> D-Fructose | cytosol | 5.3.1.5 | k141_95_252 | -
Adenosine hydrolase | Adenosine + H2O => Adenine + D-Ribose | cytosol | 3.2.2.1, 3.2.2.7, 3.2.2.8 | k141_77_53 or k141_95_30 | -
Ribokinase | ATP + D-Ribose => ADP + H+ + Alpha-D-Ribose 5-phosphate | cytosol | 2.7.1.15 | k141_52_67 | -
Phosphopentomutase | Alpha-D-Ribose 1-phosphate <=> Alpha-D-Ribose 5-phosphate | cytosol | 5.4.2.2, 5.4.2.7 | k141_65_19 or k141_91_1 | -
Ribose 5-phosphate phosphatase | H2O + Alpha-D-Ribose 5-phosphate => Phosphate + D-Ribose | cytosol | - | k141_66_131 or k141_82_71 | -
Alcohol dehydrogenase (methanol) | Methanol + NAD+ <=> Formaldehyde + H+ + NADH | cytosol | 1.1.1.244 | k141_34_57 or k141_95_283 | -
Alcohol dehydrogenase (butanol) | Butanol + NAD+ <=> Butanal + H+ + NADH | cytosol | 1.1.1.- | k141_34_53 or k141_95_283 | -
Aldehyde dehydrogenase (butanal, NAD) | Butanal + H2O + NAD+ => Butyrate (n-C4:0) + 2 H+ + NADH | cytosol | - | k141_66_48 | -
Aldehyde dehydrogenase (phenylacetaldehyde, NAD) | H2O + NAD+ + Phenylacetaldehyde <=> 2 H+ + NADH + Phenylacetic acid | cytosol | 1.2.1.39, 1.2.1.5 | k141_66_48 | -
L-arabinose isomerase | L-Arabinose <=> L-Ribulose | cytosol | 5.3.1.4, 5.3.1.5 | k141_77_14 | -
L-ribulokinase (L-ribulose) | ATP + L-Ribulose => ADP + H+ + L-Ribulose 5-phosphate | cytosol | 2.7.1.16 | k141_52_199 or k141_77_16 | -
L-ribulose-phosphate 4-epimerase | L-Ribulose 5-phosphate <=> D-Xylulose 5-phosphate | cytosol | 5.1.3.4 | k141_60_89 or k141_77_15 | -
L-ascorbate 6-phosphate lactonase | L-ascorbate-6-phosphate + H2O => 3-keto-L-gulonate-6-phosphate + H+ | cytosol | 3.1.1.- | - | -
3-keto-L-gulonate 6-phosphate decarboxylase | 3-keto-L-gulonate-6-phosphate + H+ => CO2 + L-Xylulose 5-phosphate | cytosol | 4.1.1.85 | - | -
L-xylulose 5-phosphate 3-epimerase | L-Xylulose 5-phosphate => L-Ribulose 5-phosphate | cytosol | 5.-.-.-, 5.1.3.22 | - | -
6-phospho-beta-glucosidase | 6-Phospho-beta-D-glucosyl-(1,4)-D-glucose + H2O => D-Glucose 6-phosphate + D-Glucose | cytosol | - | - | -
Phosphoglucomutase | D-Glucose 1-phosphate <=> D-Glucose 6-phosphate | cytosol | 5.4.2.2, 5.4.2.5, 5.4.2.8 | k141_49_77 or k141_65_19 or k141_91_1 | -
3,5-cyclic-nucleotide phosphodiesterase | Cyclic diguanosine monophosphate + H2O => 5-Phosphoguanylyl(3->5)guanosine + H+ | cytosol | - | k141_95_126 | -
Cytidine hydrolase | Cytidine + H2O => Cytosine + D-Ribose | cytosol | 3.2.2.3, 3.2.2.8 | k141_95_30 | -
Diacetylchitobiose-6-phosphate hydrolase | Diacetylchitobiose-6-phosphate + H2O => N-Acetyl-D-glucosamine 6-phosphate + N-Acetyl-D-glucosamine | cytosol | - | - | -
2,5-diketo-D-gluconate reductase | 2,5-diketo-D-gluconate + H+ + NADPH => 2-Dehydro-L-gulonate + NADP+ | cytosol | - | k141_52_200 or k141_90_5 or k141_95_257 | -
2-dehydro-L-gulonate reductase (NADH) | 2-Dehydro-L-gulonate + H+ + NADH => L-Idonate + NAD+ | cytosol | - | k141_95_92 | -
2-dehydro-L-gulonate reductase (NADPH) | 2-Dehydro-L-gulonate + H+ + NADPH => L-Idonate + NADP+ | cytosol | - | k141_95_92 | -
2,5-diketo-D-gluconate reductase (NADH) | 2,5-diketo-D-gluconate + H+ + NADH => 5-Dehydro-D-gluconate + NAD+ | cytosol | - | k141_95_92 | -
2,5-diketo-D-gluconate reductase (NADPH) | 2,5-diketo-D-gluconate + H+ + NADPH => 5-Dehydro-D-gluconate + NADP+ | cytosol | 1.1.1.215 | k141_95_92 | -
Deoxyribokinase | ATP + Deoxyribose => 2-Deoxy-D-ribose 5-phosphate + ADP + H+ | cytosol | 2.7.1.15 | k141_52_67 | -
Deoxyribose-phosphate aldolase | 2-Deoxy-D-ribose 5-phosphate => Acetaldehyde + Glyceraldehyde 3-phosphate | cytosol | 4.1.2.4 | - | -
Aldehyde dehydrogenase (acetaldehyde, NAD) | Acetaldehyde + H2O + NAD+ => Acetate + 2 H+ + NADH | cytosol | 1.2.1.3, 1.2.1.5 | k141_66_48 | -
Aldehyde dehydrogenase (acetaldehyde, NADP) | Acetaldehyde + H2O + NADP+ => Acetate + 2 H+ + NADPH | cytosol | 1.2.1.-, 1.2.1.4, 1.2.1.5 | k141_66_48 | -
Glyceraldehyde-3-phosphate phosphatase | Glyceraldehyde 3-phosphate + H2O => D-Glyceraldehyde + Phosphate | cytosol | - | k141_66_131 | -
Alcohol dehydrogenase (glycerol) | D-Glyceraldehyde + H+ + NADH <=> Glycerol + NAD+ | cytosol | 1.1.1.21, 1.1.1.72 | k141_34_53 or k141_34_57 or k141_66_83 or k141_95_283 | -
Glycerol kinase | ATP + Glycerol => ADP + Glycerol 3-phosphate + H+ | cytosol | 2.7.1.30 | k141_52_199 | -
Glycerol-3-phosphate dehydrogenase (NADP) | Glycerol 3-phosphate + NADP+ <=> Dihydroxyacetone phosphate + H+ + NADPH | cytosol | 1.1.1.94 | k141_77_90 | -
Alkaline phosphatase | Dihydroxyacetone phosphate + H2O => Dihydroxyacetone + Phosphate | cytosol | 3.1.3.1, 3.1.3.2 | k141_95_151 | -
Dihydroxyacetone phosphotransferase | Dihydroxyacetone + Phosphoenolpyruvate => Dihydroxyacetone phosphate + Pyruvate | cytosol | 2.7.1.121 | k141_77_134 or (k141_77_134 and k141_77_135) | -
L-fuculose 1-phosphate aldolase | L-Fuculose 1-phosphate <=> Dihydroxyacetone phosphate + L-Lactaldehyde | cytosol | 4.1.2.17 | k141_77_15 | -
Lactaldehyde dehydrogenase | H2O + L-Lactaldehyde + NAD+ => 2 H+ + L-Lactate + NADH | cytosol | 1.2.1.22 | k141_66_48 | -
D-fructose 1-phosphate phosphatase | D-Fructose 1-phosphate + H2O => D-Fructose + Phosphate | cytosol | - | k141_66_131 or k141_82_71 | -
Beta-fructofuranosidase | H2O + Sucrose 6-phosphate => D-Fructose + D-Glucose 6-phosphate | cytosol | 3.2.1.26 | k141_95_27 | -
A-galactosidase (melibiose) | H2O + Melibiose => D-Galactose + D-Glucose | cytosol | 3.2.1.22 | k141_75_47 | -
Galactokinase | ATP + D-Galactose <=> ADP + Alpha-D-Galactose 1-phosphate + H+ | cytosol | 2.7.1.6 | k141_29_29 | -
UDPglucose--hexose-1-phosphate uridylyltransferase | Alpha-D-Galactose 1-phosphate + UDPglucose <=> D-Glucose 1-phosphate + UDPgalactose | cytosol | 2.7.7.12 | k141_29_28 | -
Maltodextrin phosphorylase (maltopentaose) | Maltopentaose + Phosphate <=> D-Glucose 1-phosphate + Maltotetraose | cytosol | 2.4.1.1 | k141_20_38 | -
Maltodextrin phosphorylase (maltohexaose) | Maltohexaose + Phosphate <=> D-Glucose 1-phosphate + Maltopentaose | cytosol | 2.4.1.1 | k141_20_38 | -
Maltodextrin phosphorylase (maltoheptaose) | Maltoheptaose + Phosphate <=> D-Glucose 1-phosphate + Maltohexaose | cytosol | 2.4.1.1 | k141_20_38 | -
Amylomaltase (maltohexaose) | Maltose + Maltohexaose => D-Glucose + Maltoheptaose | cytosol | 2.4.1.25 | k141_34_65 or k141_49_93 | -
Maltodextrin glucosidase (maltoheptaose) | H2O + Maltoheptaose => D-Glucose + Maltohexaose | cytosol | 3.2.1.20 | k141_74_62 or k141_75_53 | -
Maltodextrin glucosidase (maltohexaose) | H2O + Maltohexaose => D-Glucose + Maltopentaose | cytosol | 3.2.1.20 | k141_74_62 or k141_75_53 | -
Amylomaltase (maltopentaose) | Maltose + Maltopentaose => D-Glucose + Maltohexaose | cytosol | 2.4.1.25 | k141_34_65 or k141_49_93 | -
Maltodextrin glucosidase (maltopentaose) | H2O + Maltopentaose => D-Glucose + Maltotetraose | cytosol | 3.2.1.20, 3.2.1.74 | k141_74_62 or k141_75_53 | -
Amylomaltase (maltotetraose) | Maltose + Maltotetraose => D-Glucose + Maltopentaose | cytosol | 2.4.1.25 | k141_34_65 or k141_49_93 | -
Maltodextrin glucosidase (maltotetraose) | H2O + Maltotetraose => D-Glucose + Maltotriose | cytosol | - | k141_74_62 or k141_75_53 | -
Amylomaltase (maltotriose) | Maltose + Maltotriose => D-Glucose + Maltotetraose | cytosol | 2.4.1.25 | k141_34_65 or k141_49_93 | -
Maltodextrin glucosidase (maltotriose) | H2O + Maltotriose => D-Glucose + Maltose | cytosol | 3.2.1.20 | k141_74_62 or k141_75_53 or k141_95_71 | -
Maltose trehalose isomerase | Trehalose <=> Maltose | cytosol | 5.4.99.16 | k141_75_53 | -
UDPglucose 4-epimerase | UDPglucose <=> UDPgalactose | cytosol | 5.1.3.2 | k141_29_2 or k141_45_16 or k141_91_14 or k141_95_285 | -
Gamma-glutamyl-gamma-aminobutyric acid hydrolase | Gamma-glutamyl-gamma aminobutyric acid + H2O => 4-Aminobutanoate + L-Glutamate | cytosol | 3.5.1.94 | k141_77_13 | -
Gamma glutamyl putrescine synthase | ATP + L-Glutamate + Putrescine => ADP + Gamma-glutamyl-putrescine + H+ + Phosphate | cytosol | 6.3.1.11 | k141_52_189 | -
Gamma glutamyl putrescine oxidase | Gamma-glutamyl-putrescine + H2O + O2 => Gamma-glutamyl-gamma-butyraldehyde + Hydrogen peroxide + Ammonium | cytosol | - | - | -
Galactitol-1-phosphate dehydrogenase | Galactitol 1-phosphate + NAD+ <=> H+ + NADH + D-Tagatose 6-phosphate | cytosol | 1.1.1.251 | k141_34_61 or k141_66_83 | -
3-hydroxyadipyl-CoA dehydrogenase (NAD+) | (3S)-3-Hydroxyadipyl-CoA + NAD+ <=> H+ + NADH + 3-Oxoadipyl-CoA | cytosol | 1.1.1.157, 1.1.1.35 | k141_95_70 | -
Hydroxypyruvate reductase (NADH) | H+ + Hydroxypyruvate + NADH => (R)-Glycerate + NAD+ | cytosol | 1.1.1.26, 1.1.1.29, 1.1.1.81 | k141_34_68 or k141_52_178 or k141_52_183 or k141_95_92 | -
Hydroxypyruvate reductase (NADPH) | H+ + Hydroxypyruvate + NADPH => (R)-Glycerate + NADP+ | cytosol | 1.1.1.79, 1.1.1.81 | k141_52_178 or k141_95_92 | -
B-galactosidase | H2O + Lactose => D-Galactose + D-Glucose | cytosol | 3.2.1.108, 3.2.1.23 | k141_41_20 or k141_66_3 or k141_95_178 | -
B-galactosidase | H2O + Lactose => D-Galactose + D-Glucose | periplasm | 3.2.1.108, 3.2.1.23 | k141_95_189 | -
Malate decarboxylating oxidoreductase (decarboxylating) | D-Malate + NAD+ => CO2 + NADH + Pyruvate | cytosol | 1.1.1.83 | k141_29_21 | -
3-Methylbutanoyl-CoA:(acceptor) 2,3-oxidoreductase | FAD + Isovaleryl-CoA <=> 3-Methylbut-2-enoyl-CoA + FADH2 | cytosol | 1.3.8.4, 1.3.8.7, 1.3.99.10 | - | -
2-methylcitrate dehydratase | 2-Methylcitrate => Cis-2-Methylaconitate + H2O | cytosol | 4.2.1.79 | - | -
2-methylisocitrate dehydratase | Cis-2-Methylaconitate + H2O <=> Methylisocitrate | cytosol | 4.2.1.99 | k141_52_102 | -
Methylmalonyl-CoA decarboxylase | H+ + (S)-Methylmalonyl-CoA => CO2 + Propanoyl-CoA | cytosol | 4.1.1.41, 4.1.1.9 | k141_46_7 | -
Phosphate acetyltransferase | Phosphate + Propanoyl-CoA => CoA + Propanoyl phosphate | cytosol | 2.3.1.222, 2.3.1.8 | k141_41_14 | -
Propionate kinase | ADP + Propanoyl phosphate <=> ATP + Propionate (n-C3:0) | cytosol | 2.7.2.15 | k141_41_15 | -
2-Oxobutanoate formate lyase | 2-Oxobutanoate + CoA => Formate + Propanoyl-CoA | cytosol | 2.3.1.54 | k141_74_13 or (k141_74_13 and k141_74_14) | -
Phosphoglycolate phosphatase | 2-Phosphoglycolate + H2O => Glycolate + Phosphate | cytosol | 3.1.3.18 | k141_49_77 or k141_66_131 | -
Phosphomannomutase | D-Mannose 1-phosphate <=> D-Mannose 6-phosphate | cytosol | 5.4.2.8 | k141_65_19 or k141_81_71 or k141_91_1 | -
Mannose 6-phosphate phosphatase | H2O + D-Mannose 6-phosphate => D-Mannose + Phosphate | cytosol | - | k141_66_131 or k141_82_71 | -
Hexokinase (D-mannose:ATP) | ATP + D-Mannose => ADP + H+ + D-Mannose 6-phosphate | cytosol | 2.7.1.1, 2.7.1.7 | k141_52_156 or k141_95_266 | -
Propane-1,2-diol:NADP+ 1-oxidoreductase | H+ + D-Lactaldehyde + NADPH => (R)-Propane-1,2-diol + NADP+ | cytosol | 1.1.1 | k141_52_200 | -
Ribulose-5-Phosphate Phosphatase | H2O + D-Ribulose 5-phosphate => Phosphate + D-Ribulose | cytosol | - | k141_66_131 | -
Sucrose hydrolyzing enzyme | H2O + Sucrose => D-Fructose + D-Glucose | cytosol | 2.4.1.10, 2.4.1.4, 2.4.1.9, 3.2.1.10, 3.2.1.20, 3.2.1.26, 3.2.1.48 | k141_75_5 or k141_75_53 or k141_95_27 | -
Trehalose-6-phosphate hydrolase | H2O + Alpha,alpha'-Trehalose 6-phosphate => D-Glucose 6-phosphate + D-Glucose | cytosol | 3.2.1.122, 3.2.1.93 | k141_75_53 | -
Uridine hydrolase | H2O + Uridine => D-Ribose + Uracil | cytosol | 3.2.2.3 | k141_95_30 | -
Xylose isomerase | D-Xylose <=> D-Xylulose | cytosol | 5.3.1.5 | k141_95_252 | -
Xylulokinase | ATP + D-Xylulose => ADP + H+ + D-Xylulose 5-phosphate | cytosol | 2.7.1.17 | k141_52_199 or k141_77_16 or k141_95_238 | -

Genes: k141_77_133, k141_65_25, k141_95_92, k141_86_31, k141_77_53, k141_95_30, k141_52_153, k141_75_6, k141_34_57, k141_95_283, k141_34_53, k141_66_83, k141_66_48, k141_95_151, k141_34_65, k141_49_93, k141_95_237, k141_95_266, k141_77_14, k141_95_126, k141_77_134, k141_77_135, k141_52_200, k141_90_5, k141_95_257, k141_52_67, k141_66_131, k141_82_71, k141_77_15, k141_95_27, k141_77_90, k141_52_154, k141_29_29, k141_75_47, k141_77_13, k141_52_189, k141_34_61, k141_52_199, k141_31_7, k141_77_16, k141_49_77, k141_95_70, k141_52_156, k141_52_158, k141_95_264, k141_34_68, k141_52_178, k141_52_183, k141_41_20, k141_66_3, k141_95_178, k141_95_189, k141_29_21, k141_81_71, k141_82_73, k141_52_102, k141_74_62, k141_75_53, k141_95_71, k141_20_38, k141_46_7, k141_74_13, k141_74_14, k141_65_19, k141_91_1, k141_41_15, k141_41_14, k141_60_89, k141_75_5, k141_29_2, k141_45_16, k141_91_14, k141_95_285, k141_29_28, k141_95_252, k141_95_238

Subsystem: Alternate Carbon Metabolism